1262751.0 (lanl/friendlyNets): Reactions with no subsystem
Organism: Bacteroides sp. CAG:770
188 reactions and 166 genes.

reaction | equation | compartment | EC | gene rule | PMID
FACOAL160(ISO) | CoA + fa6 + ATP => AMP + fa6coa + PPi | cytosol | 6.2.1.3 | CDC63887.1 or CDC63609.1 or CDC63623.1 or CDC64497.1 or CDC64705.1 | -
isohexadecanoyl-1-acylglycerol-3-phosphate O-acyltransferase | 1-isohexadecanoyl-sn-glycerol 3-phosphate + fa6coa => CoA + H+ + 1,2-diisohexadecanoyl-sn-glycerol 3-phosphate | cytosol | 2.3.1.51 | CDC65794.1 | -
isohexadecanoyl-phosphatidate cytidylyltransferase | CTP + 1,2-diisohexadecanoyl-sn-glycerol 3-phosphate => PPi + H+ + CDP-1,2-diisohexadecanoylglycerol | cytosol | 2.7.7.41 | CDC63224.1 | -
isohexadecanoyl-CDPdiacylglycerol-serine O-phosphatidyltransferase | L-Serine + CDP-1,2-diisohexadecanoylglycerol => Diisohexadecanoylphosphatidylserine + CMP + 2 H+ | cytosol | 2.7.8.8 | CDC63399.1 | -
isohexadecanoyl-phosphatidylserine decarboxylase | 2 H+ + Diisohexadecanoylphosphatidylserine => Diisohexadecanoylphosphatidylethanolamine + CO2 | cytosol | 4.1.1.65 | CDC63222.1 | -
[Acyl-carrier-protein] acetyltransferase | Myristoyl-ACP + CoA <=> Myristoyl-CoA + ACP | cytosol | - | CDC65712.1 | -
myristoyl-1-acylglycerol-3-phosphate O-acyltransferase | H+ + Myristoyl-CoA + 1-tetradecanoyl-sn-glycerol 3-phosphate => CoA + 1,2-ditetradecanoyl-sn-glycerol 3-phosphate | cytosol | 2.3.1.51 | CDC65794.1 | -
CDP-diacylglycerol synthetase (n-C14:0) | CTP + 1,2-ditetradecanoyl-sn-glycerol 3-phosphate => PPi + H+ + CDP-1,2-ditetradecanoylglycerol | cytosol | 2.7.7.41 | CDC63224.1 | -
Phosphatidylserine syntase (n-C14:0) | CDP-1,2-ditetradecanoylglycerol + L-Serine => phosphatidylserine ditetradecanoyl + CMP + 2 H+ | cytosol | 2.7.8.8 | CDC63399.1 | -
Phosphatidylserine decarboxylase (n-C14:0) | 2 H+ + phosphatidylserine ditetradecanoyl => phosphatidylethanolamine ditetradecanoyl + CO2 | cytosol | 4.1.1.65 | CDC63222.1 | -
stearyl-ACP:[acyl-carrier-protein] transferase | Octodecanoyl-ACP + CoA + H+ <=> strcoa + ACP | cytosol | 2.3.1.3 | CDC65712.1 | -
stearoyl-1-acylglycerol-3-phosphate O-acyltransferase | 1-octadecanoyl-sn-glycerol 3-phosphate + H+ + strcoa => 1,2-dioctadecanoyl-sn-glycerol 3-phosphate + CoA | cytosol | 2.3.1.51 | CDC65794.1 | -
CDP-diacylglycerol synthetase (n-C18:0) | CTP + 1,2-dioctadecanoyl-sn-glycerol 3-phosphate => CDP-1,2-dioctadecanoylglycerol + PPi + H+ | cytosol | 2.7.7.41 | CDC63224.1 | -
Phosphatidylserine syntase (n-C18:0) | L-Serine + CDP-1,2-dioctadecanoylglycerol => CMP + 2 H+ + phosphatidylserine dioctadecanoyl | cytosol | 2.7.8.8 | CDC63399.1 | -
Phosphatidylserine decarboxylase (n-C18:0) | phosphatidylserine dioctadecanoyl + 2 H+ => phosphatidylethanolamine dioctadecanoyl + CO2 | cytosol | 4.1.1.65 | CDC63222.1 | -
biomass | 0.00280616 Siroheme + 0.00280616 Spermidine + 0.0311453 Phosphatidylglycerol dioctadecanoyl + 0.00280616 Mn2+ + 0.00280616 Zn2+ + 0.00280616 Pyridoxal phosphate + 0.00280616 GSH + 0.0250106 core oligosaccharide lipid A + 0.00280616 5-Methyltetrahydrofolate + 0.0311453 Stearoylcardiolipin (B. subtilis) + 0.0472019 L-Tryptophan + 0.00280616 Calomide + 0.00280616 Tetrahydrofolate + 0.00280616 Ubiquinone-8 + 0.00280616 Heme + 0.00280616 Fe2+ + 0.0250106 Peptidoglycan polymer (n subunits) + 0.00280616 Menaquinone 8 + 0.00280616 Riboflavin + 0.00280616 NAD + 40.1102 ATP + 0.219088 L-Glutamate + 0.0908319 UTP + 0.00280616 FMN + 0.00280616 CoA + 0.0311453 phosphatidylethanolamine dioctadecanoyl + 0.00280616 Sulfate + 0.427934 L-Alanine + DNA replication + 0.211073 L-Threonine + 0.00280616 10-Formyltetrahydrofolate + 0.00280616 BIOT + 0.00280616 ACP + 0.246697 L-Arginine + 0.00280616 S-Adenosyl-L-methionine + 0.0157642 TTP + Protein biosynthesis + 0.135407 GTP + 0.375389 L-Leucine + 0.00280616 Co2+ + 0.00280616 Cu2+ + 0.200831 L-Aspartate + 0.184355 L-Proline + 0.0841036 CTP + 0.00280616 2-Demethylmenaquinone 8 + 0.241799 L-Isoleucine + 0.219088 L-Glutamine + 0.00280616 NADP + 0.00280616 Ca2+ + 0.50987 Glycine + 0.154519 L-Phenylalanine + RNA transcription + 0.00280616 Putrescine + 0.0162769 dCTP + 0.200831 L-Asparagine + 0.127801 L-Methionine + 0.00280616 UDP-N-acetylglucosamine + 0.0157642 dATP + 0.00280616 Cl- + 0.352233 L-Valine + 0.0250106 Bactoprenyl diphosphate + 0.120677 L-Tyrosine + 0.0162769 dGTP + 0.00280616 fe3 + 0.0761465 L-Cysteine + 0.00280616 TPP + 0.0792636 L-Histidine + 35.5403 H2O + 0.00280616 FAD + 0.179456 L-Serine + 0.00280616 K+ + 0.285438 L-Lysine + 0.00280616 Mg => 0.00280616 apo-ACP + Biomass + 0.00280616 Dimethylbenzimidazole + 0.00280616 Cobinamide + 40 ADP + 40 H+ + 0.4846 PPi + 39.9972 Phosphate + 0.0250106 Peptidoglycan polymer (n-1 subunits) | cytosol | - | - | -
Peptidoglycan subunit synthesis | Peptidoglycan polymer (n-1 subunits) + Undecaprenyl-diphospho-N-acetylmuramoyl--N-acetylglucosamine-L-ala-D-glu-meso-2-6-diaminopimeloyl-D-ala-D-ala <=> Bactoprenyl diphosphate + Peptidoglycan polymer (n subunits) | cytosol | - | CDC63861.1 or CDC65082.1 | -
Phosphatidylglycerol synthase (n-C18:0) | Glycerol-3-phosphate + CDP-1,2-dioctadecanoylglycerol => CMP + Phosphatidylglycerophosphate dioctadecanoyl | cytosol | 2.7.8.5 | - | -
phosphatidylglycerol phosphate phosphatase (n-C18:0) | Phosphatidylglycerophosphate dioctadecanoyl + H2O => Phosphate + H+ + Phosphatidylglycerol dioctadecanoyl | cytosol | 3.1.3.27 | - | -
stearoyl-cardiolipin synthase | 2 Phosphatidylglycerol dioctadecanoyl => Glycerol + Stearoylcardiolipin (B. subtilis) | cytosol | - | - | -
acyl-[acyl-carrier-protein] synthetase  (n-C16:1) | hexadecenoate + ATP + ACP => Hexadecenoyl-ACP + PPi + AMP + 2 H+ | cytosol | 6.2.1.20 | CDC65805.1 or CDC64011.1 | -
1-hexadec-7-enoyl-sn-glycerol 3-phosphate O-acyltransferase (n-C16:1) | 1-hexadec-9-enoyl-sn-glycerol 3-phosphate + H+ + Hexadecenoyl-ACP => ACP + 1,2-dihexadec-9-enoyl-sn-glycerol 3-phosphate | cytosol | 2.3.1.51 | CDC65794.1 | -
laurate-[acyl-carrier-protein] ligase | ddca + ATP + ACP => PPi + AMP + H+ + Dodecanoyl-ACP | cytosol | 6.2.1.20 | CDC65805.1 or CDC64011.1 | -
1-tetradecanoyl-sn-glycerol 3-phosphate O-acyltransferase (n-C12:0) | Dodecanoyl-ACP + 1-dodecanoyl-sn-glycerol 3-phosphate + H+ => 1,2-didodecanoyl-sn-glycerol 3-phosphate + ACP | cytosol | 2.3.1.51 | CDC65794.1 | -
acyl-[acyl-carrier-protein] synthetase  (n-C14:1) | tetradecenoate + ATP + ACP => PPi + AMP + 2 H+ + Tetradecenoyl-ACP | cytosol | 6.2.1.20 | CDC65805.1 or CDC64011.1 | -
1-tetradec-7-enoyl-sn-glycerol 3-phosphate O-acyltransferase (n-C14:1) | Tetradecenoyl-ACP + 1-tetradec-7-enoyl-sn-glycerol 3-phosphate + H+ => ACP + 1,2-ditetradec-7-enoyl-sn-glycerol 3-phosphate | cytosol | 2.3.1.51 | CDC65794.1 | -
CDP-diacylglycerol synthetase (n-C14:1) | 1,2-ditetradec-7-enoyl-sn-glycerol 3-phosphate + CTP => CDP-1,2-ditetradec-7-enoylglycerol + PPi + H+ | cytosol | 2.7.7.41 | CDC63224.1 | -
Phosphatidylserine syntase (n-C14:1) | L-Serine + CDP-1,2-ditetradec-7-enoylglycerol => CMP + 2 H+ + phosphatidylserine ditetradec-7-enoyl | cytosol | 2.7.8.8 | CDC63399.1 | -
Phosphatidylserine decarboxylase (n-C14:1) | phosphatidylserine ditetradec-7-enoyl + 2 H+ => phosphatidylethanolamine ditetradec-7-enoyl + CO2 | cytosol | 4.1.1.65 | CDC63222.1 | -
glycerol-3-phosphate acyltransferase (C14:1) | 2 H+ + Glycerol-3-phosphate + Tetradecenoyl-ACP => ACP + 1-tetradec-7-enoyl-sn-glycerol 3-phosphate | cytosol | 2.3.1.15 | CDC65805.1 or CDC64011.1 | -
CDP-diacylglycerol synthetase (n-C12:0) | CTP + 1,2-didodecanoyl-sn-glycerol 3-phosphate => CDP-1,2-didodecanoylglycerol + PPi + H+ | cytosol | 2.7.7.41 | CDC63224.1 | -
Phosphatidylserine syntase (n-C12:0) | L-Serine + CDP-1,2-didodecanoylglycerol => CMP + 2 H+ + phosphatidylserine didodecanoyl | cytosol | 2.7.8.8 | CDC63399.1 | -
Phosphatidylserine decarboxylase (n-C12:0) | phosphatidylserine didodecanoyl + 2 H+ => phosphatidylethanolamine didodecanoyl + CO2 | cytosol | 4.1.1.65 | CDC63222.1 | -
glycerol-3-phosphate acyltransferase (C12:0) | Glycerol-3-phosphate + Dodecanoyl-ACP => ACP + 1-dodecanoyl-sn-glycerol 3-phosphate | cytosol | 2.3.1.15 | CDC65805.1 or CDC64011.1 | -
CDP-diacylglycerol synthetase (n-C16:1) | 1,2-dihexadec-9-enoyl-sn-glycerol 3-phosphate + CTP => PPi + H+ + CDP-1,2-dihexadec-9-enoylglycerol | cytosol | 2.7.7.41 | CDC63224.1 | -
Phosphatidylserine syntase (n-C16:1) | CDP-1,2-dihexadec-9-enoylglycerol + L-Serine => phosphatidylserine dihexadec-9-enoyl + CMP + 2 H+ | cytosol | 2.7.8.8 | CDC63399.1 | -
Phosphatidylserine decarboxylase (n-C16:1) | 2 H+ + phosphatidylserine dihexadec-9-enoyl => phosphatidylethanolamine dihexadec-9enoyl + CO2 | cytosol | 4.1.1.65 | CDC63222.1 | -
DNA replication | => DNA replication | cytosol | - | ((CDC64344.1 or CDC63863.1) and CDC63231.1 and CDC64579.1 and CDC63071.1 and (CDC64557.1 or CDC65508.1) and CDC63904.1 and CDC63702.1 and CDC64787.1 and CDC65175.1 and (CDC63851.1 or CDC64500.1)) or CDC65074.1 or CDC65977.1 | -
aminopeptidase | gly-asp-L + H2O <=> Glycine + L-Aspartate | cytosol | 3.4.13.18 | CDC66208.1 | -
Gly-Phe aminopeptidase | Gly-Phe + H2O <=> L-Phenylalanine + Glycine | cytosol | 3.4.11.2 | CDC66208.1 | -
aminopeptidase | L-alanylglycine + H2O <=> L-Alanine + Glycine | cytosol | 3.4.13.18 | CDC66208.1 | -
Gly-Try aminopeptidase | Gly-Tyr + H2O <=> L-Tyrosine + Glycine | cytosol | 3.4.11.2 | CDC66208.1 | -
aminopeptidase | Gly-Gln + H2O <=> Glycine + L-Glutamine | cytosol | 3.4.13.18 | CDC66208.1 | -
Gly-Cys aminopeptidase | Gly-Cys + H2O <=> L-Cysteine + Glycine | cytosol | 3.4.11.2 | CDC66208.1 | -
methionyl aminopeptidase | gly-glu-L + H2O <=> L-Glutamate + Glycine | cytosol | - | CDC66208.1 | -
10-Formyltetrahydrofolate:L-glutamate ligase (ADP-forming) | L-Glutamate + 10-Formyltetrahydrofolate + ATP => 10-Formyl-THF-L-glutamate + ADP + Phosphate + H+ | cytosol | 6.3.2.12, 6.3.2.17 | CDC63294.1 and CDC63294.1 | -
methionyl aminopeptidase | ala-L-glu-L + H2O <=> L-Glutamate + L-Alanine | cytosol | - | CDC66208.1 | -
methionyl aminopeptidase | ala-L-Thr-L + H2O <=> L-Threonine + L-Alanine | cytosol | - | CDC66208.1 | -
aminopeptidase | Ala-Gln + H2O <=> L-Alanine + L-Glutamine | cytosol | 3.4.13.18 | CDC66208.1 | -
aminopeptidase | ala-L-asp-L + H2O <=> L-Alanine + L-Aspartate | cytosol | 3.4.13.18 | CDC66208.1 | -
aminopeptidase | Ala-His + H2O <=> L-Alanine + L-Histidine | cytosol | 3.4.13.18 | CDC66208.1 | -
methionyl aminopeptidase | met-L-ala-L + H2O + H+ <=> L-Alanine + L-Methionine | cytosol | - | CDC66208.1 | -
L-methionine:thioredoxin-disulfide S-oxidoreductase [L-methionine (R)-S-oxide-forming] | H2O + L-Methionine + trdox <=> L-Methionine (R)-S-oxide + trdrd | cytosol | 1.8.4.14 | CDC64358.1 | -
AMP,sulfite:thioredoxin-disulfide oxidoreductase(adenosine-5'-phosphosulfate-forming) | APS + trdrd => Sulfite + AMP + H+ + trdox | cytosol | 1.8.4.10 | CDC63264.1 | -
hydrogen peroxide reductase (thioredoxin) | H2O2 + trdrd => 2 H2O + trdox | cytosol | 1.11.1.- | CDC65479.1 | -
aminopeptidase | Gly-Met + H2O <=> Glycine + L-Methionine | cytosol | 3.4.13.18 | CDC66208.1 | -
Gly-Leu aminopeptidase | Gly-Leu + H2O <=> Glycine + L-Leucine | cytosol | 3.4.11.2 | CDC66208.1 | -
methionyl aminopeptidase | gly-asn-L + H2O <=> Glycine + L-Asparagine | cytosol | - | CDC66208.1 | -
Sulfate adenyltransferase | GTP + Sulfate + H2O + ATP => GDP + APS + Phosphate + PPi + H+ | cytosol | - | CDC63265.1 and CDC63266.1 | -
1-tetradecanoyl-sn-glycerol 3-phosphate O-acyltransferase (n-C14:0) | 1-tetradecanoyl-sn-glycerol 3-phosphate + H+ + Myristoyl-ACP => 1,2-ditetradecanoyl-sn-glycerol 3-phosphate + ACP | cytosol | 2.3.1.51 | CDC65794.1 | -
Lactose galactohydrolase | LACT + H2O <=> Galactose + D-Glucose | cytosol | 3.2.1.108, 3.2.1.23 | CDC64401.1 or CDC64620.1 or CDC64516.1 or CDC63885.1 or CDC65941.1 or CDC64405.1 or CDC65298.1 | -
Maltodextrin glucosidase (maltopentaose) | Maltopentaose + H2O <=> Maltotetraose + D-Glucose | cytosol | - | CDC64509.1 or CDC64457.1 | -
Maltodextrin glucosidase (maltohexaose) | H2O + Maltohexaose <=> D-Glucose + Maltopentaose | cytosol | - | CDC64509.1 or CDC64457.1 | -
Amylomaltase (maltohexaose) | Maltose + Maltohexaose <=> Maltoheptaose + D-Glucose | cytosol | 2.4.1.25 | CDC64048.1 | -
Maltodextrin phosphorylase (maltopentaose) | Phosphate + Maltopentaose <=> Glucose-1-phosphate + Maltotetraose | cytosol | - | CDC64218.1 | -
1,4-alpha-glucan-branching enzyme | Glycogen + Phosphate <=> glycogen(n-1) + Glucose-1-phosphate | cytosol | - | CDC64218.1 | -
Maltodextrin phosphorylase (maltohexaose) | Phosphate + Maltohexaose <=> Glucose-1-phosphate + Maltopentaose | cytosol | - | CDC64218.1 | -
5-methyl-3-hydroxy-hexanoyl-ACP hydro-lyase | 5-methyl-3-hydroxy-hexanoyl-ACP <=> 5-methyl-trans-hex-2-enoyl-ACP + H2O | cytosol | 4.2.1.0 | CDC64776.1 | -
Glycerophosphodiester phosphodiesterase (Glycerophosphoglycerol) | Glycerophosphoglycerol + H2O => Glycerol + H+ + Glycerol-3-phosphate | cytosol | 3.1.4.46 | CDC65034.1 or CDC64152.1 or CDC64659.1 | -
glycerol-3-phosphate dehydrogenase (menaquinone-8) | Glycerol-3-phosphate + Menaquinone 8 => Glycerone-phosphate + Menaquinol 8 | cytosol | 1.1.99.5 | CDC65489.1 and CDC65490.1 | -
Glycerophosphodiester phosphodiesterase (Glycerophosphoserine) | Glycerophosphoserine + H2O <=> L-Serine + H+ + Glycerol-3-phosphate | cytosol | 3.1.4.46 | CDC65034.1 or CDC64152.1 or CDC64659.1 | -
isotetradecanoyl-CDPdiacylglycerol-serine O-phosphatidyltransferase | CDP-1,2-diisotetradecanoylglycerol + L-Serine => Diisotetradecanoylphosphatidylserine + CMP + 2 H+ | cytosol | 2.7.8.8 | CDC63399.1 | -
isotetradecanoyl-phosphatidylserine decarboxylase | 2 H+ + Diisotetradecanoylphosphatidylserine => Diisotetradecanoylphosphatidylethanolamine + CO2 | cytosol | 4.1.1.65 | CDC63222.1 | -
anteisopentadecanoyl-CDPdiacylglycerol-serine O-phosphatidyltransferase | CDP-1,2-dianteisopentadecanoylglycerol + L-Serine => Dianteisopentadecanoylphosphatidylserine + CMP + 2 H+ | cytosol | 2.7.8.8 | CDC63399.1 | -
anteisopentadecanoyl-phosphatidylserine decarboxylase | 2 H+ + Dianteisopentadecanoylphosphatidylserine => Dianteisopentadecanoylphosphatidylethanolamine + CO2 | cytosol | 4.1.1.65 | CDC63222.1 | -
anteisoheptadecanoyl-CDPdiacylglycerol-serine O-phosphatidyltransferase | CDP-1,2-dianteisoheptadecanoylglycerol + L-Serine => Dianteisoheptadecanoylphosphatidylserine + CMP + 2 H+ | cytosol | 2.7.8.8 | CDC63399.1 | -
anteisoheptadecanoyl-phosphatidylserine decarboxylase | 2 H+ + Dianteisoheptadecanoylphosphatidylserine => Dianteisoheptadecanoylphosphatidylethanolamine + CO2 | cytosol | 4.1.1.65 | CDC63222.1 | -
isopentadecanoyl-CDPdiacylglycerol-serine O-phosphatidyltransferase | CDP-1,2-diisopentadecanoylglycerol + L-Serine => CMP + 2 H+ + Diisopentadecanoylphosphatidylserine | cytosol | 2.7.8.8 | CDC63399.1 | -
isopentadecanoyl-phosphatidylserine decarboxylase | Diisopentadecanoylphosphatidylserine + 2 H+ => Diisopentadecanoylphosphatidylethanolamine + CO2 | cytosol | 4.1.1.65 | CDC63222.1 | -
isoheptadecanoyl-CDPdiacylglycerol-serine O-phosphatidyltransferase | CDP-1,2-diisoheptadecanoylglycerol + L-Serine => Diisoheptadecanoylphosphatidylserine + CMP + 2 H+ | cytosol | 2.7.8.8 | CDC63399.1 | -
isoheptadecanoyl-phosphatidylserine decarboxylase | 2 H+ + Diisoheptadecanoylphosphatidylserine => Diisoheptadecanoylphosphatidylethanolamine + CO2 | cytosol | 4.1.1.65 | CDC63222.1 | -
Phosphatidylserine syntase (n-C18:1) | L-Serine + CDP-1,2-dioctadec-11-enoylglycerol => phosphatidylserine dioctadec-11-enoyl + CMP + 2 H+ | cytosol | 2.7.8.8 | CDC63399.1 | -
Phosphatidylserine decarboxylase (n-C18:1) | 2 H+ + phosphatidylserine dioctadec-11-enoyl => phosphatidylethanolamine dioctadec-11-enoyl + CO2 | cytosol | 4.1.1.65 | CDC63222.1 | -
Phosphatidylserine syntase (n-C16:0) | L-Serine + CDP-1,2-dihexadecanoylglycerol => CMP + 2 H+ + phosphatidylserine dihexadecanoyl | cytosol | 2.7.8.8 | CDC63399.1 | -
Phosphatidylserine decarboxylase (n-C16:0) | phosphatidylserine dihexadecanoyl + 2 H+ => phosphatidylethanolamine dihexadecanoyl + CO2 | cytosol | 4.1.1.65 | CDC63222.1 | -
glycerol-3-phosphate acyltransferase (C16:0) | 2 H+ + Glycerol-3-phosphate + Palmitoyl-ACP => ACP + 1-hexadecanoyl-sn-glycerol 3-phosphate | cytosol | 2.3.1.15 | CDC65805.1 or CDC64011.1 | -
1-hexadecanoyl-sn-glycerol 3-phosphate O-acyltransferase (n-C16:0) | Palmitoyl-ACP + 1-hexadecanoyl-sn-glycerol 3-phosphate + H+ => 1,2-dihexadecanoyl-sn-glycerol 3-phosphate + ACP | cytosol | 2.3.1.51 | CDC65794.1 | -
CDP-diacylglycerol synthetase (n-C16:0) | CTP + 1,2-dihexadecanoyl-sn-glycerol 3-phosphate => CDP-1,2-dihexadecanoylglycerol + PPi + H+ | cytosol | 2.7.7.41 | CDC63224.1 | -
palmitoyl-1-acylglycerol-3-phosphate O-acyltransferase | Palmitoyl-CoA + 1-hexadecanoyl-sn-glycerol 3-phosphate => CoA + 1,2-dihexadecanoyl-sn-glycerol 3-phosphate | cytosol | 2.3.1.51 | CDC65794.1 | -
7-methyl-3-hydroxy-octanoyl-ACP hydro-lyase | 7-methyl-3-hydroxy-octanoyl-ACP <=> 7-methyl-trans-oct-2-enoyl-ACP + H2O | cytosol | 4.2.1.0 | CDC64776.1 | -
dihydroorotic acid (menaquinone-8) | S-Dihydroorotate + Menaquinone 8 => Orotate + Menaquinol 8 | cytosol | 1.3.3.1 | CDC63433.1 | -
ATP:L-selenomethione S-adenosyltransferase | Selenomethionine + H2O + ATP => Se-Adenosylselenomethionine + Phosphate + PPi + H+ | cytosol | 2.5.1.6 | CDC65165.1 | -
NAD kinase (dTTP) | TTP + NAD => dTDP + NADP + H+ | cytosol | 2.7.1.23 | CDC63525.1 | -
palmitoyl-lipoteichoic acid synthesis (n=24), linked, N-acetylglucosamine substituted | Palmitoyllipoteichoic acid (n=24), linked, unsubstituted + 24 UDP-N-acetylglucosamine <=> Palmitoyllipoteichoic acid (n=24), linked, N-acetyl-D-glucosamine + 24 UDP | cytosol | 2.7.8.- | CDC62794.1 | -
methionyl aminopeptidase | gly-pro-L + H2O => L-Proline + Glycine | cytosol | - | CDC66208.1 | -
FACOAL150(anteiso) | fa4 + ATP + CoA => fa4coa + PPi + AMP | cytosol | 6.2.1.3 | CDC63887.1 or CDC63609.1 or CDC63623.1 or CDC64497.1 or CDC64705.1 | -
anteisopentadecanoyl-1-acylglycerol-3-phosphate O-acyltransferase | 1-anteisopentadecanoyl-sn-glycerol 3-phosphate + fa4coa => CoA + H+ + 1,2-dianteisopentadecanoyl-sn-glycerol 3-phosphate | cytosol | 2.3.1.51 | CDC65794.1 | -
anteisopentadecanoyl-phosphatidate cytidylyltransferase | 1,2-dianteisopentadecanoyl-sn-glycerol 3-phosphate + CTP => PPi + H+ + CDP-1,2-dianteisopentadecanoylglycerol | cytosol | 2.7.7.41 | CDC63224.1 | -
anteisopentadecanoyl-lipoteichoic acid synthesis (n=24), linked, N-acetylglucosamine substituted | Anteisopentadecanoyllipoteichoic acid (n=24), linked, unsubstituted + 24 UDP-N-acetylglucosamine <=> Anteisopentadecanoyllipoteichoic acid (n=24), linked, N-acetyl-D-glucosamine + 24 UDP | cytosol | 2.7.8.- | CDC62794.1 | -
Undecaprenyl-diphospho-N-acetylmuramoyl-(N-acetylglucosamine)- | Undecaprenyl-diphospho-N-acetylmuramoyl-(N-acetylglucosamine)-L-alanyl-D-glutamyl-L-lysyl-D-alanyl-D-alanine + ATP + NH3 => Undecaprenyl-diphospho-N-acetylmuramoyl-(N-acetylglucosamine)-L-alanyl-D-glutaminyl-L-lysyl-D-alanyl-D-alanine + ADP + Phosphate + H+ | cytosol | 6.3.1.2 | CDC64548.1 | -
11-methyl-3-hydroxy-dodecanoyl-ACP hydro-lyase | 11-methyl-3-hydroxy-dodecanoyl-ACP <=> 11-methyl-trans-dodec-2-enoyl-ACP + H2O | cytosol | 4.2.1.0 | CDC64776.1 | -
guanylate kinase (GMP:dATP) | H+ + dATP + GMP <=> GDP + dADP | cytosol | - | CDC65373.1 | -
RNA transcription | => RNA transcription | cytosol | - | (CDC64570.1 or CDC64571.1) and CDC66083.1 and CDC63359.1 and CDC66193.1 and (CDC64570.1 or CDC64571.1) and CDC66261.1 | -
3-hydroxyacyl-[acyl-carrier-protein] dehydratase (n-C12:1) | (R)-3-hydroxy-cis-dodec-5-enoyl-[acyl-carrier protein] <=> trans-3-cis-5-dodecenoyl-[acyl-carrier protein] + H2O | cytosol | 4.2.1.61 | CDC64776.1 | -
murein D,D-carboxypeptidase (murein5p4p) (periplasm) | two linked disacharide pentapeptide and tetrapeptide murein units (uncrosslinked, middle of chain) + H2O <=> D-Alanine + two linked disacharide tetrapeptide murein units (uncrosslinked, middle of chain) | cytosol | 3.4.16.4 | CDC62850.1 | -
murein D,D-carboxypeptidase (murein5px4p) (periplasm) | two disacharide linked murein units, pentapeptide crosslinked tetrapeptide (A2pm->D-ala) (middle of chain) + H2O <=> D-Alanine + two disacharide linked murein units, tetrapeptide corsslinked tetrapeptide (A2pm->D-ala) (middle of chain) | cytosol | 3.4.16.4 | CDC62850.1 | -
murein D,D-endopeptidase (murein4px4p) (periplasm) | two disacharide linked murein units, tetrapeptide corsslinked tetrapeptide (A2pm->D-ala) (middle of chain) + H2O <=> two linked disacharide tetrapeptide murein units (uncrosslinked, middle of chain) | cytosol | - | CDC62850.1 | -
14-methyl-3-hydroxy-hexa-decanoyl-ACP hydro-lyase | 14-methyl-3-hydroxy-hexa-decanoyl-ACP <=> 14-methyl-trans-hexa-dec-2-enoyl-ACP + H2O | cytosol | 4.2.1.0 | CDC64776.1 | -
aldehyde dehydrogenase (aminoacetaldehyde, NAD) | Aminoacetaldehyde + H2O + NAD => NADH + Glycine + 2 H+ | cytosol | - | CDC63208.1 or CDC63612.1 | -
aminopeptidase | Ala-Leu + H2O => L-Leucine + L-Alanine | cytosol | 3.4.13.18 | CDC66208.1 | -
15-methyl-3-hydroxy-hexa-decanoyl-ACP hydro-lyase | 15-methyl-3-hydroxy-hexa-decanoyl-ACP <=> 15-methyl-trans-hexa-dec-2-enoyl-ACP + H2O | cytosol | 4.2.1.0 | CDC64776.1 | -
FACOAL170(anteiso) | fa12 + ATP + CoA => fa12coa + PPi + AMP | cytosol | 6.2.1.3 | CDC63887.1 or CDC63609.1 or CDC63623.1 or CDC64497.1 or CDC64705.1 | -
anteisoheptadecanoyl-1-acylglycerol-3-phosphate O-acyltransferase | 1-anteisoheptadecanoyl-sn-glycerol 3-phosphate + fa12coa => 1,2-dianteisoheptadecanoyl-sn-glycerol 3-phosphate + CoA + H+ | cytosol | 2.3.1.51 | CDC65794.1 | -
anteisoheptadecanoyl-phosphatidate cytidylyltransferase | CTP + 1,2-dianteisoheptadecanoyl-sn-glycerol 3-phosphate => PPi + H+ + CDP-1,2-dianteisoheptadecanoylglycerol | cytosol | 2.7.7.41 | CDC63224.1 | -
Protein biosynthesis | => Protein biosynthesis | cytosol | - | CDC64407.1 or CDC64566.1 or CDC64569.1 or (CDC66276.1 and CDC64583.1 and CDC65073.1 and CDC65684.1 and CDC64983.1 and CDC64568.1 and CDC64025.1 and CDC65780.1 and CDC66211.1 and CDC66213.1 and CDC62958.1 and CDC65776.1 and CDC66216.1 and CDC65310.1 and CDC65307.1 and CDC66205.1 and CDC62957.1 and CDC64673.1 and CDC66226.1 and CDC65355.1 and CDC65309.1 and CDC64023.1 and CDC63036.1 and CDC62956.1 and CDC64031.1 and CDC63412.1 and CDC63993.1 and CDC63357.1 and CDC66219.1 and CDC64007.1 and CDC65682.1 and CDC64417.1 and CDC64028.1 and CDC66217.1 and CDC64208.1 and CDC66210.1 and CDC63640.1 and CDC64029.1 and CDC63793.1 and CDC65313.1 and CDC64753.1 and CDC64019.1 and CDC64752.1 and CDC63753.1 and CDC66221.1 and CDC65747.1 and CDC64567.1 and CDC66214.1 and CDC65418.1 and CDC66215.1 and CDC65685.1 and CDC66206.1 and CDC63039.1 and CDC65316.1 and CDC65044.1 and CDC66212.1 and CDC66192.1 and CDC66194.1 and CDC64892.1 and CDC63930.1 and CDC65312.1 and CDC63041.1 and CDC62886.1 and CDC66195.1 and CDC64022.1 and CDC65781.1 and CDC65779.1 and CDC66218.1) or CDC66274.1 | -
dTDP-6-deoxy-L-mannose:NADP+ 4-oxidoreductase | GDP-L-rhamnose + NADP <=> GDP-4-oxo-L-rhamnose + NADPH + H+ | cytosol | 1.1.1.133 | CDC65686.1 | -
aldehyde dehydrogenase (glyoxylate, NAD) | Glyoxalate + H2O + NAD <=> Oxalate + NADH + 2 H+ | cytosol | - | CDC63208.1 or CDC63612.1 | -
N-Acetyl-D-glucosamine(anhydrous)N-Acetylmuramyl-tripeptide amidase | N-Acetyl-D-glucosamine(anhydrous)N-Acetylmuramyl-tripeptide + H2O <=> L-alanine-D-glutamate-meso-2,6-diaminoheptanedioate + N-Acetyl-D-glucosamine(anhydrous)N-Acetylmuramic acid | cytosol | - | CDC63233.1 | -
anhydrous-N-Acetylmuramyl-tripeptide amidase | 1,6-anhydrous-N-Acetylmuramyl-tripeptide + H2O <=> 1,6-anhydrous-N-Acetylmuramate + L-alanine-D-glutamate-meso-2,6-diaminoheptanedioate | cytosol | - | CDC63233.1 | -
anhydrous-N-Acetylmuramyl-tetrapeptide amidase | 1,6-anhydrous-N-Acetylmuramyl-tetrapeptide + H2O <=> L-alanine-D-glutamate-meso-2,6-diaminoheptanedioate-D-alanine + 1,6-anhydrous-N-Acetylmuramate | cytosol | - | CDC63233.1 | -
N-Acetyl-D-glucosamine(anhydrous)N-Acetylmuramyl-tetrapeptide amidase | N-Acetyl-D-glucosamine(anhydrous)N-Acetylmuramyl-tetrapeptide + H2O <=> L-alanine-D-glutamate-meso-2,6-diaminoheptanedioate-D-alanine + N-Acetyl-D-glucosamine(anhydrous)N-Acetylmuramic acid | cytosol | - | CDC63233.1 | -
fatty-acid--CoA ligase (hexadecenoate), peroxisomal | ATP + CoA + hexadecenoate => Hexadecenoyl-CoA + PPi + AMP | cytosol | - | CDC63887.1 or CDC63609.1 or CDC63623.1 or CDC64497.1 or CDC64705.1 | -
1-octadec-7-enoyl-sn-glycerol 3-phosphate O-acyltransferase (n-C18:1) | Octadecenoyl-ACP + 1-octadec-11-enoyl-sn-glycerol 3-phosphate + H+ => 1,2-dioctadec-11-enoyl-sn-glycerol 3-phosphate + ACP | cytosol | 2.3.1.51 | CDC65794.1 | -
CDP-diacylglycerol synthetase (n-C18:1) | CTP + 1,2-dioctadec-11-enoyl-sn-glycerol 3-phosphate => CDP-1,2-dioctadec-11-enoylglycerol + PPi + H+ | cytosol | 2.7.7.41 | CDC63224.1 | -
3-hydroxyacyl-[acyl-carrier-protein] dehydratase (n-C18:0) | R-3-Hydroxyoctadecanoyl-acyl-carrierprotein- <=> trans-octadec-2-enoyl-[acyl-carrier protein] + H2O | cytosol | 4.2.1.61 | CDC64776.1 | -
citrate oxaloacetate-lyase (forming acetate from the pro-S carboxymethyl group of citrate) | Citrate <=> Acetate + Oxaloacetate | cytosol | 4.1.3.6 | CDC65380.1 or CDC65381.1 or CDC65382.1 | -
10-methyl-3-hydroxy-dodecanoyl-ACP hydro-lyase | 10-methyl-3-hydroxy-dodecanoyl-ACP <=> 10-methyl-trans-dodec-2-enoyl-ACP + H2O | cytosol | 4.2.1.0 | CDC64776.1 | -
3-Oxooctodecanoyl-ACP:malonyl-[acyl-carrier-protein] C-acyltransferase (decarboxylating) | hexadecanoyl-acp + Malonyl-acyl-carrierprotein- => CO2 + ACP + 3-Oxooctodecanoyl-ACP | cytosol | 2.3.1.0 | CDC65894.1 or CDC65806.1 or CDC64777.1 or CDC65803.1 | -
3-Hydroxyoctodecanoyl-ACP:NADP+ oxidoreductase | 3-Oxooctodecanoyl-ACP + NADPH + H+ <=> 3-Hydroxyoctodecanoyl-ACP + NADP | cytosol | 1.1.1.0 | CDC63886.1 or CDC64268.1 | -
trans-Octodec-2-enoyl-ACP hydro-lyase | 3-Hydroxyoctodecanoyl-ACP <=> trans-Octodec-2-enoyl-ACP + H2O | cytosol | 4.2.1.0 | CDC64776.1 | -
isopentadecanoyl-lipoteichoic acid synthesis (n=24), linked, N-acetylglucosamine substituted | Isopentadecanoyllipoteichoic acid (n=24), linked, unsubstituted + 24 UDP-N-acetylglucosamine <=> Isopentadecanoyllipoteichoic acid (n=24), linked, N-acetyl-D-glucosamine + 24 UDP | cytosol | 2.7.8.- | CDC62794.1 | -
D-mannose-6-phosphate aldose-ketose-isomerase | D-mannose-6-phosphate <=> D-fructose-6-phosphate | cytosol | 5.3.1.8 | CDC65142.1 | -
D-glucose-6-phosphate aldose-ketose-isomerase | D-glucose-6-phosphate <=> D-fructose-6-phosphate | cytosol | 5.3.1.9 | CDC64459.1 | -
FACOAL140(ISO) | fa1 + ATP + CoA => PPi + AMP + fa1coa | cytosol | 6.2.1.3 | CDC63887.1 or CDC63609.1 or CDC63623.1 or CDC64497.1 or CDC64705.1 | -
isotetradecanoyl-1-acylglycerol-3-phosphate O-acyltransferase | fa1coa + 1-isotetradecanoyl-sn-glycerol 3-phosphate => CoA + H+ + 1,2-diisotetradecanoyl-sn-glycerol 3-phosphate | cytosol | 2.3.1.51 | CDC65794.1 | -
isotetradecanoyl-phosphatidate cytidylyltransferase | 1,2-diisotetradecanoyl-sn-glycerol 3-phosphate + CTP => PPi + H+ + CDP-1,2-diisotetradecanoylglycerol | cytosol | 2.7.7.41 | CDC63224.1 | -
1-octadecanoyl-sn-glycerol 3-phosphate O-acyltransferase (n-C18:0) | Octadecanoyl-ACP + 2 H+ + 1-octadecanoyl-sn-glycerol 3-phosphate => ACP + 1,2-dioctadecanoyl-sn-glycerol 3-phosphate | cytosol | 2.3.1.51 | CDC65794.1 | -
PPTT | Isopentenyldiphosphate + pendp => PPi + H+ + all-trans-Hexaprenyl diphosphate | cytosol | 2.5.1.-, 2.5.1.33 | CDC65177.1 | -
trans-hexaprenyltranstransferase | all-trans-Hexaprenyl diphosphate + Isopentenyldiphosphate => all-trans-Heptaprenyl diphosphate + PPi + H+ | cytosol | 2.5.1.-, 2.5.1.30 | CDC65177.1 | -
FACOAL170(ISO) | fa11 + ATP + CoA => PPi + AMP + fa11coa | cytosol | 6.2.1.3 | CDC63887.1 or CDC63609.1 or CDC63623.1 or CDC64497.1 or CDC64705.1 | -
isoheptadecanoyl-1-acylglycerol-3-phosphate O-acyltransferase | fa11coa + 1-isoheptadecanoyl-sn-glycerol 3-phosphate => 1,2-diisoheptadecanoyl-sn-glycerol 3-phosphate + CoA + H+ | cytosol | 2.3.1.51 | CDC65794.1 | -
isoheptadecanoyl-phosphatidate cytidylyltransferase | CTP + 1,2-diisoheptadecanoyl-sn-glycerol 3-phosphate => PPi + H+ + CDP-1,2-diisoheptadecanoylglycerol | cytosol | 2.7.7.41 | CDC63224.1 | -
4-methyl-3-hydroxy-hexanoyl-ACP hydro-lyase | 4-methyl-3-hydroxy-hexanoyl-ACP <=> 4-methyl-trans-hex-2-enoyl-ACP + H2O | cytosol | 4.2.1.0 | CDC64776.1 | -
stearoyl-lipoteichoic acid synthesis (n=24), linked, N-acetylglucosamine substituted | Stearoyllipoteichoic acid (n=24), linked, unsubstituted + 24 UDP-N-acetylglucosamine <=> Stearoyllipoteichoic acid (n=24), linked, N-acetyl-D-glucosamine + 24 UDP | cytosol | 2.7.8.- | CDC62794.1 | -
FACOAL150(ISO) | fa3 + ATP + CoA => PPi + AMP + fa3coa | cytosol | 6.2.1.3 | CDC63887.1 or CDC63609.1 or CDC63623.1 or CDC64497.1 or CDC64705.1 | -
isopentadecanoyl-1-acylglycerol-3-phosphate O-acyltransferase | fa3coa + 1-isopentadecanoyl-sn-glycerol 3-phosphate => 1,2-diisopentadecanoyl-sn-glycerol 3-phosphate + CoA + H+ | cytosol | 2.3.1.51 | CDC65794.1 | -
isopentadecanoyl-phosphatidate cytidylyltransferase | CTP + 1,2-diisopentadecanoyl-sn-glycerol 3-phosphate => PPi + H+ + CDP-1,2-diisopentadecanoylglycerol | cytosol | 2.7.7.41 | CDC63224.1 | -
Dihydrolipoamide:NAD+ oxidoreductase | Dihydrolipoamide + NAD <=> Lipoamide + NADH + H+ | cytosol | 1.8.1.4 | CDC65826.1 | -
isohexadecanoyl-lipoteichoic acid synthesis (n=24), linked, N-acetylglucosamine substituted | Isohexadecanoyllipoteichoic acid (n=24), linked, unsubstituted + 24 UDP-N-acetylglucosamine <=> Isohexadecanoyllipoteichoic acid (n=24), linked, N-acetyl-D-glucosamine + 24 UDP | cytosol | 2.7.8.- | CDC62794.1 | -
murein D,D-endopeptidase (murein4px4px4p) (periplasm) | three disacharide linked murein units (tetrapeptide crosslinked tetrapeptide (A2pm->D-ala) & tetrapeptide corsslinked tetrapeptide (A2pm->D-ala)) (middle of chain) + H2O <=> three disacharide linked murein units (tetrapeptide crosslinked tetrapeptide (A2pm->D-ala), one uncrosslinked tetrapaptide) (middle of chain) | cytosol | - | CDC62850.1 | -
Undecaprenyl-diphospho-N-acetylmuramoyl-(N-acetylglucosamine)- | ATP + NH3 + Undecaprenyl-diphospho-N-acetylmuramoyl--N-acetylglucosamine-L-ala-D-glu-meso-2-6-diaminopimeloyl-D-ala-D-ala => Undecaprenyl-diphospho-N-acetylmuramoyl-(N-acetylglucosamine)-L-alanyl-D-glutaminyl-meso-2,6-diaminopimeloyl-D-alanyl-D-alanine + ADP + Phosphate + H+ | cytosol | 6.3.1.2 | CDC64548.1 | -
adenylate kinase (Inorganic triphosphate) | Triphosphate + AMP <=> ADP + PPi | cytosol | - | CDC63900.1 | -
3-hydroxyacyl-[acyl-carrier-protein] dehydratase (n-C14:1) | (R)-3-hydroxy-cis-myristol-7-eoyl-[acyl-carrier protein] <=> trans-3-cis-7-myristoleoyl-[acyl-carrier protein] + H2O | cytosol | 4.2.1.61 | CDC64776.1 | -
Acetamide amidohydrolase | Acetamide + H2O => NH3 + Acetate | cytosol | 3.5.1.4 | CDC65511.1 | -
myristoyl-lipoteichoic acid synthesis (n=24), linked, N-acetylglucosamine substituted | Myristoyllipoteichoic acid (n=24), linked, unsubstituted + 24 UDP-N-acetylglucosamine <=> Myristoyllipoteichoic acid (n=24), linked, N-acetyl-D-glucosamine + 24 UDP | cytosol | 2.7.8.- | CDC62794.1 | -
protein-dithiol:NADP+ oxidoreductase | Protein dithiol + NADP <=> Protein disulfide + NADPH + H+ | cytosol | 1.8.1.8 | CDC64736.1 | -
Cystathionine L-homocysteine-lyase (deaminating) | Cystathionine + H2O => NH3 + Pyruvate + Homocysteine | cytosol | 4.4.1.8 | CDC64843.1 | -
UTP:pyruvate 2-O-phosphotransferase | UTP + Pyruvate => UDP + Phosphoenolpyruvate + H+ | cytosol | 2.7.1.40 | CDC63456.1 | -
pyruvate ferredoxin oxidoreductase | Reducedferredoxin + CO2 + Acetyl-CoA + H+ <=> Oxidizedferredoxin + CoA + Pyruvate | cytosol | 1.2.7.1 | CDC65714.1 | -
CTP:pyruvate 2-O-phosphotransferase | Pyruvate + CTP => Phosphoenolpyruvate + H+ + CDP | cytosol | 2.7.1.40 | CDC63456.1 | -
pyruvate carboxylase | H2O + ATP + CO2 + Pyruvate => ADP + Phosphate + Oxaloacetate + 2 H+ | cytosol | - | - | -
3-(indol-3-yl)pyruvate:ferredoxin oxidoreductase (decarboxylating,CoA-indole-acetylating) | Indolepyruvate + CoA + Oxidizedferredoxin <=> S-2-(Indol-3-yl)acetyl-CoA + CO2 + Reducedferredoxin | cytosol | 1.2.7.8 | CDC64772.1 or CDC64773.1 | -
4-amino-2-methyl-5-phosphomethylpyrimidine synthetase | H2O + NAD + AIR <=> NADH + 2 Formate + 4 H+ + 4-Amino-5-phosphomethyl-2-methylpyrimidine | cytosol | - | CDC63133.1 | -
isotetradecanoyl-lipoteichoic acid synthesis (n=24), linked, N-acetylglucosamine substituted | Isotetradecanoyllipoteichoic acid (n=24), linked, unsubstituted + 24 UDP-N-acetylglucosamine <=> Isotetradecanoyllipoteichoic acid (n=24), linked, N-acetyl-D-glucosamine + 24 UDP | cytosol | 2.7.8.- | CDC62794.1 | -
fatty-acid--CoA ligase (octadecenoate) | octadecenoate + ATP + CoA => Octadecenoyl-CoA + PPi + AMP | cytosol | - | CDC63887.1 or CDC63609.1 or CDC63623.1 or CDC64497.1 or CDC64705.1 | -
Nucleoside triphosphate pyrophosphorylase (dttp) | H2O + TTP => PPi + 2 H+ + dTMP | cytosol | 3.6.1.- | CDC64467.1 | -
4-(phosphonooxy)threonine:NAD oxidoreductase | NAD + 4-(Phosphonooxy)-threonine => NADH + CO2 + 3-Amino-2-oxopropyl phosphate | cytosol | 1.1.1.262 | CDC65721.1 | -
rxn04132 | 5-Hydroxyisourate + H2O => CO2 + H+ + (R)-Allantoin | cytosol | - | - | -
rxn04133 | H2O + 5-Hydroxyisourate => Allantoin + CO2 + H+ | cytosol | - | - | -
RXN-13329 | NH3 + Glyoxalate => H2O + Iminoglycine | cytosol | - | - | -
O-Succinylbenzoyl-CoA 1,4-dihydroxy-2-naphthoate-lyase | Succinylbenzoyl-CoA => CoA + 1-4-Dihydroxy-2-naphthoate | cytosol | 4.1.3.36 | - | -
LPS heptose kinase I (LPS core synthesis) | heptosyl-heptosyl-kdo2-lipidA + ATP => phospho-heptosyl-heptosyl-kdo2-lipidA + ADP + 4 H+ | cytosol | - | - | -
heptosyltransferase III (LPS core synthesis) | ADP-L-glycero-D-manno-heptose + phospho-heptosyl-heptosyl-kdo2-lipidA => ADP + heptosyl-phospho-heptosyl-heptosyl-kdo2-lipidA | cytosol | - | - | -
LPS heptose kinase II (LPS core synthesis) | heptosyl-phospho-heptosyl-heptosyl-kdo2-lipidA + ATP => phospho-heptosyl-phospho-heptosyl-heptosyl-kdo2-lipidA + ADP + H+ | cytosol | - | - | -
3-deoxy-D-manno-octulosonic acid transferase III (LPS core biosynthesis) | CMP-KDO + phospho-heptosyl-phospho-heptosyl-heptosyl-kdo2-lipidA => CMP + H+ + kdo-phospho-heptosyl-phospho-heptosyl-heptosyl-kdo2-lipidA | cytosol | - | - | -
rhamnosyltransferase I (LPS core biosynthesis) | kdo-phospho-heptosyl-phospho-heptosyl-heptosyl-kdo2-lipidA + 4 H+ + dTDP-rhamnose => inner core oligosaccharide lipid A + dTDP | cytosol | - | - | -
glucosyltransferase I (LPS core synthesis) | UDP-glucose + inner core oligosaccharide lipid A => UDP + 4 H+ + glucosyl-inner core oligosaccharide lipid A | cytosol | - | - | -
galactosyltransferase I (LPS core synthesis) | glucosyl-inner core oligosaccharide lipid A + UDP-glucose => galactosyl-glucosyl-inner core oligosaccharide lipid A + UDP | cytosol | - | - | -
glucosyltransferase II (LPS core synthesis) | UDP-glucose + galactosyl-glucosyl-inner core oligosaccharide lipid A => UDP + glucosyl-galactosyl-glucosyl-inner core oligosaccharide lipid A | cytosol | - | - | -
glucosyltransferase III (LPS core synthesis) | glucosyl-galactosyl-glucosyl-inner core oligosaccharide lipid A + UDP-glucose => UDP + glucosyl-glucosyl-galactosyl-glucosyl-inner core oligosaccharide lipid A | cytosol | - | - | -
heptosyltransferase IV (LPS core synthesis) | glucosyl-glucosyl-galactosyl-glucosyl-inner core oligosaccharide lipid A + ADP-L-glycero-D-manno-heptose => ADP + core oligosaccharide lipid A | cytosol | - | - | -
fumarate reductase | Fumarate + 2-Demethylmenaquinol 8 => Succinate + 2-Demethylmenaquinone 8 | cytosol | 1.3.99.1 | - | -
diacylglycerol kinase (n-C18:0) | 1,2-Diacyl-sn-glycerol dioctadecanoyl + ATP => ADP + 1,2-dioctadecanoyl-sn-glycerol 3-phosphate | cytosol | 2.7.1.107 | - | -
Adenosine 3',5'-bisphosphate 3'-phosphohydrolase | H2O + Adenosine 3-5-bisphosphate => Phosphate + AMP | cytosol | 3.1.3.7 | - | -
riboflavin synthase alpha chain | 5-Amino-6--5-phosphoribitylaminouracil + 4--1-D-Ribitylamino-5-aminouracil => Phosphate + 2 6-7-Dimethyl-8--1-D-ribityllumazine | cytosol | - | - | -
uridine phosphorylase | Phosphate + Deoxyuridine => Uracil + Ribose 1-phosphate | cytosol | - | - | -
4-amino-2-methyl-5-phosphomethylpyrimidine synthetase | H2O + AIR => 2 Formate + 4 H+ + 4-Amino-5-phosphomethyl-2-methylpyrimidine | cytosol | - | - | -
RXN-7678 | Chlorophyll b + NADP => 7(1)-Hydroxychlorophyll a + NADPH + O2 | cytosol | - | - | -